AGORA2 Staphylococcus aureus subsp aureus CM05: Nucleotide interconversion
Organism: Staphylococcus aureus subsp aureus CM05
67 reactions and 30 genes.

1. 2,3-Cyclic UMP 3-nucleotidohydrolase (23PDE2), EC 3.1.4.16
   2,3-cyclic UMP(1-) + H2O → 3-UMP(2-) + H+  (cytosol)
   Genes: HMPREF1384_RS17275 or HMPREF1384_RS08490

2. 2,3-Cyclic CMP 3-nucleotidohydrolase (23PDE4), EC 3.1.4.16
   2,3-Cyclic CMP + H2O → 3-cmp + H+  (cytosol)
   Genes: HMPREF1384_RS08490 or HMPREF1384_RS17275

3. 2,3-Cyclic AMP 3-nucleotidohydrolase (23PDE7), EC 3.1.4.16
   2,3-Cyclic AMP + H2O → 3-AMP(2-) + H+  (cytosol)
   Genes: HMPREF1384_RS17275 or HMPREF1384_RS08490

4. 2,3-Cyclic GMP 3-nucleotidohydrolase (23PDE9), EC 3.1.4.16
   2,3-Cyclic GMP + H2O → 3-GMP + H+  (cytosol)
   Genes: HMPREF1384_RS08490 or HMPREF1384_RS17275

5. Adenylate Kinase (ADK1), EC 2.7.4.3
   AMP + ATP ⇌ 2 ADP  (cytosol)
   Genes: 1134842.3.1976_17.peg

6. adenylate kinase (Inorganic triphosphate) (ADK2), EC 2.7.4.3
   AMP + triphosphate(5-) ⇌ ADP + Diphosphate  (cytosol)
   Genes: HMPREF1384_RS14065

7. Adentylate Kinase (GTP) (ADK3), EC 2.7.4.10, 2.7.4.4
   AMP + GTP ⇌ ADP + GDP  (cytosol)
   Genes: 1134842.3.1976_17.peg

8. Adenylate Cyclase (ADNCYC), EC 4.6.1.1
   ATP → 3,5-cyclic AMP(1-) + Diphosphate  (cytosol)
   Genes: HMPREF1384_RS17370 or HMPREF1384_RS17370

9. ADPribose Diphosphatase (ADPRDP), EC 3.6.1.13
   ADPribose + H2O → AMP + 2 H+ + alpha-D-Ribose 5-phosphate  (cytosol)
   Genes: HMPREF1384_RS08255

10. 3, 5-Bisphosphate Nucleotidase (BPNT), EC 3.1.3.7, 3.1.3.97
   H2O + adenosine 3,5-bismonophosphate(4-) → AMP + phosphate  (cytosol)

11. ATPcytidine 5-Phosphotransferase (CYTDK1), EC 2.7.1.213, 2.7.1.48
   ATP + Cytidine → ADP + CMP + H+  (cytosol)
   Genes: HMPREF1384_RS14255

12. cytidine kinase (GTP) (CYTDK2), EC 2.7.1.213, 2.7.1.48
   Cytidine + GTP → CMP + GDP + H+  (cytosol)
   Genes: HMPREF1384_RS14255

13. Cytidylate Kinase (CMP) (CYTK1), EC 2.7.4.14, 2.7.4.25
   ATP + CMP ⇌ ADP + CDP  (cytosol)
   Genes: HMPREF1384_RS13090

14. adenylate kinase (CTP) (ADK5)
   AMP + CTP ⇌ ADP + CDP  (cytosol)
   Genes: 1134842.3.1976_17.peg

15. Nucleoside-Diphosphate Kinase (ATP:CDP) (NDPK3), EC 2.7.4.6
   ATP + CDP ⇌ ADP + CTP  (cytosol)
   Genes: HMPREF1384_RS13135

16. ribonucleoside-triphosphate reductase (CTP) (RNTR3), EC 1.17.4.2
   CTP + Reduced thioredoxin → dCTP + H2O + Oxidized thioredoxin  (cytosol)
   Genes: HMPREF1384_RS08305

17. adenylate kinase (dCTP) (ADK8)
   AMP + dCTP ⇌ ADP + dCDP  (cytosol)
   Genes: 1134842.3.1976_17.peg

18. Cytidylate Kinase (dCMP) (CYTK2), EC 2.7.4.13, 2.7.4.14, 2.7.4.25
   ATP + dCMP ⇌ ADP + dCDP  (cytosol)
   Genes: HMPREF1384_RS13090

19. Nucleoside-Diphosphate Kinase (ATP:dCDP) (NDPK7), EC 2.7.4.6
   ATP + dCDP ⇌ ADP + dCTP  (cytosol)
   Genes: HMPREF1384_RS13135

20. Ribonucleoside-Diphosphate Reductase (CDP) (RNDR3), EC 1.17.4.1
   CDP + Reduced thioredoxin → dCDP + H2O + Oxidized thioredoxin  (cytosol)
   Genes: HMPREF1384_RS15015 and HMPREF1384_RS15020 and HMPREF1384_RS15010

21. Deoxyuridine Kinase (ATP:Deoxyuridine) (DURIK1), EC 2.7.1.145, 2.7.1.21
   ATP + Deoxyuridine → ADP + dUMP + H+  (cytosol)
   Genes: HMPREF1384_RS11820

22. Thymidylate Synthase (TMDS), EC 2.1.1.45
   dUMP + 5,10-Methylenetetrahydrofolate → 7,8-Dihydrofolate + dTMP  (cytosol)
   Genes: 1134842.3.1733_20.peg

23. DTMP Kinase (DTMPK), EC 2.7.4.12, 2.7.4.13, 2.7.4.9
   ATP + dTMP → ADP + dTDP  (cytosol)
   Genes: HMPREF1384_RS06895

24. adenylate kinase (dTTP) (ADK10)
   AMP + dTTP ⇌ ADP + dTDP  (cytosol)
   Genes: 1134842.3.1976_17.peg

25. Nucleoside-Diphosphate Kinase (ATP:dTDP) (NDPK4), EC 2.7.4.6
   ATP + dTDP ⇌ ADP + dTTP  (cytosol)
   Genes: HMPREF1384_RS13135

26. Deoxyuridine Phosphorylase (DURIPP), EC 2.4.2.1, 2.4.2.2, 2.4.2.3, 2.4.2.4
   Deoxyuridine + phosphate ⇌ 2-Deoxy-D-ribose 1-phosphate + uracil  (cytosol)
   Genes: (HMPREF1384_RS05675 or HMPREF1384_RS16210) or HMPREF1384_RS11735

27. Inosine hydrolase (INSH), EC 3.2.2.8
   H2O + Inosine → Hypoxanthine + D-ribose  (cytosol)
   Genes: HMPREF1384_RS12340

28. Nucleoside-Diphosphate Kinase (ATP:GDP) (NDPK1), EC 2.7.4.6
   ATP + GDP ⇌ ADP + GTP  (cytosol)
   Genes: HMPREF1384_RS13135

29. Nucleoside-Diphosphate Kinase (ATP:UDP) (NDPK2), EC 2.7.4.6
   ATP + UDP ⇌ ADP + UTP  (cytosol)
   Genes: 1134842.3.1786_16.peg

30. CTP Synthase (NH3) (CTPS1), EC 6.3.4.2
   ATP + Ammonium + UTP → ADP + CTP + 2 H+ + phosphate  (cytosol)
   Genes: HMPREF1384_RS11780

31. UTPcytidine 5-phosphotransferase (CYTDK4), EC 2.7.1.48
   Cytidine + UTP → CMP + H+ + UDP  (cytosol)
   Genes: HMPREF1384_RS14255

32. ribonucleoside-triphosphate reductase (UTP) (RNTR4), EC 1.17.4.2
   Reduced thioredoxin + UTP → dUTP + H2O + Oxidized thioredoxin  (cytosol)
   Genes: HMPREF1384_RS08305

33. adenylate kinase (dUTP) (ADK11)
   AMP + dUTP ⇌ ADP + dUDP  (cytosol)
   Genes: 1134842.3.1976_17.peg

34. Nucleoside-Diphosphate Kinase (ATP:dUDP) (NDPK6), EC 2.7.4.6
   ATP + dUDP ⇌ ADP + dUTP  (cytosol)
   Genes: HMPREF1384_RS13135

35. Uridine triphosphate:AMP phosphotransferase (UTPATPT), EC 2.7.4.10
   AMP + UTP ⇌ ADP + UDP  (cytosol)
   Genes: 1134842.3.1976_17.peg

36. 5-Nucleotidase (AMP) (NTD7), EC 3.1.3.5
   AMP + H2O → Adenosine + phosphate  (cytosol)
   Genes: HMPREF1384_RS08625

37. Purine-Nucleoside Phosphorylase (Adenosine) (PUNP1), EC 2.4.2.1
   Adenosine + phosphate ⇌ Adenine + alpha-D-Ribose 1-phosphate  (cytosol)
   Genes: HMPREF1384_RS16210 or HMPREF1384_RS05675

38. Purine-Nucleoside Phosphorylase (Xanthosine) (PUNP7), EC 2.4.2.-, 2.4.2.1
   phosphate + xanthosine ⇌ alpha-D-Ribose 1-phosphate + Xanthine  (cytosol)
   Genes: HMPREF1384_RS05675 or HMPREF1384_RS16210

39. Ribonucleoside-Diphosphate Reductase (ADP) (RNDR1), EC 1.17.4.1
   ADP + Reduced thioredoxin → dADP + H2O + Oxidized thioredoxin  (cytosol)
   Genes: HMPREF1384_RS15010 and HMPREF1384_RS15020 and HMPREF1384_RS15015

40. adenylate kinase (dATP) (ADK7)
   AMP + dATP ⇌ ADP + dADP  (cytosol)
   Genes: 1134842.3.1976_17.peg

41. guanylate kinase (GMPdATP) (GK2), EC 2.7.4.8
   dATP + GMP ⇌ dADP + GDP  (cytosol)
   Genes: HMPREF1384_RS07540

42. Nucleoside-Diphosphate Kinase (ATP:dADP) (NDPK8), EC 2.7.4.6
   ATP + dADP ⇌ ADP + dATP  (cytosol)
   Genes: HMPREF1384_RS13135

43. ATP:AMP Phosphotransferase Ec:2.7.4.11 (r0345)
   ATP + dAMP(2-) ⇌ ADP + dADP  (cytosol)
   Genes: HMPREF1384_RS14065

44. Ribonucleoside-Diphosphate Reductase (GDP) (RNDR2), EC 1.17.4.1
   GDP + Reduced thioredoxin → dGDP + H2O + Oxidized thioredoxin  (cytosol)
   Genes: HMPREF1384_RS15015 and HMPREF1384_RS15020 and HMPREF1384_RS15010

45. adenylate kinase (dGTP) (ADK9)
   AMP + dGTP ⇌ ADP + dGDP  (cytosol)
   Genes: 1134842.3.1976_17.peg

46. Deoxyguanylate Kinase (dGMP:ATP) (DGK1), EC 2.7.4.12, 2.7.4.13, 2.7.4.8
   ATP + dGMP ⇌ ADP + dGDP  (cytosol)
   Genes: HMPREF1384_RS07540

47. Nucleoside-Diphosphate Kinase (ATP:dGDP) (NDPK5), EC 2.7.4.6
   ATP + dGDP ⇌ ADP + dGTP  (cytosol)
   Genes: HMPREF1384_RS13135

48. Ribonucleoside-Diphosphate Reductase (UDP) (RNDR4), EC 1.17.4.1
   Reduced thioredoxin + UDP → dUDP + H2O + Oxidized thioredoxin  (cytosol)
   Genes: HMPREF1384_RS15010 and HMPREF1384_RS15020 and HMPREF1384_RS15015

49. ribonucleoside-triphosphate reductase (ATP) (RNTR1), EC 1.17.4.2
   ATP + Reduced thioredoxin → dATP + H2O + Oxidized thioredoxin  (cytosol)
   Genes: HMPREF1384_RS08305

50. ribonucleoside-triphosphate reductase (GTP) (RNTR2), EC 1.17.4.2
   GTP + Reduced thioredoxin → dGTP + H2O + Oxidized thioredoxin  (cytosol)
   Genes: HMPREF1384_RS08305

51. Thymidine Kinase (ATP:Thymidine) (TMDK1), EC 2.7.1.145, 2.7.1.21
   ATP + Thymidine → ADP + dTMP + H+  (cytosol)
   Genes: HMPREF1384_RS11820

52. uridylate kinase (UMP) (URIDK1), EC 2.7.4.22
   ATP + UMP → ADP + UDP  (cytosol)

53. Adenylosuccinate Synthase (ADSS), EC 6.3.4.4
   L-aspartate + GTP + IMP → N6-(1,2-Dicarboxyethyl)-AMP + GDP + 2 H+ + phosphate  (cytosol)
   Genes: 1134842.3.883.peg

54. ITPcytidine 5-phosphotransferase (CYTDK3), EC 2.7.4.14
   Cytidine + ITP(3-) → CMP + H+ + IDP(3-)  (cytosol)
   Genes: HMPREF1384_RS13090

55. Nucleoside-Diphosphate Kinase (ATP:IDP) (NDPK9), EC 2.7.4.6
   ATP + IDP(3-) ⇌ ADP + ITP(3-)  (cytosol)
   Genes: HMPREF1384_RS13135

56. Deoxyadenosine Kinase (DADNK), EC 2.7.1.145, 2.7.1.74, 2.7.1.76
   ATP + 2-deoxyadenosine → ADP + dAMP(2-) + H+  (cytosol)
   Genes: (HMPREF1384_RS15370 or HMPREF1384_RS15365) and (HMPREF1384_RS15370 or HMPREF1384_RS15365)

57. 5-Nucleotidase (dAMP) (NTD6), EC 3.1.3.5, 3.1.3.89
   dAMP(2-) + H2O → 2-deoxyadenosine + phosphate  (cytosol)
   Genes: HMPREF1384_RS08625

58. Guanylate Kinase (GMP:ATP) (GK1), EC 2.7.4.8
   ATP + GMP ⇌ ADP + GDP  (cytosol)
   Genes: HMPREF1384_RS07540

59. GMP Reductase (GMPR), EC 1.7.1.7
   GMP + 2 H+ + NADPH → IMP + NADP+ + Ammonium  (cytosol)
   Genes: 1134842.3.583.peg

60. IMP Dehydrogenase (IMPD), EC 1.1.1.205
   H2O + IMP + NAD+ → H+ + NADH + Xanthosine 5-phosphate  (cytosol)
   Genes: 1134842.3.1000_21.peg

61. GMP Synthase (GMPS2), EC 6.3.5.2
   ATP + L-glutamine + H2O + Xanthosine 5-phosphate → AMP + L-glutamate + GMP + 2 H+ + Diphosphate  (cytosol)
   Genes: 1134842.3.1001_17.peg

62. 5-Nucleotidase (GMP) (NTD9), EC 3.1.3.5
   GMP + H2O → Guanosine + phosphate  (cytosol)
   Genes: HMPREF1384_RS08625

63. Guanosine ribohydrolase (GNNUC), EC 3.2.2.1
   Guanosine + H2O → Guanine + D-ribose  (cytosol)
   Genes: HMPREF1384_RS12340

64. 5-Nucleotidase (XMP) (NTD10), EC 3.1.3.5
   H2O + Xanthosine 5-phosphate → phosphate + xanthosine  (cytosol)
   Genes: HMPREF1384_RS08625

65. Xanthosine hydrolase (XTSNH), EC 3.2.2.8
   H2O + xanthosine → D-ribose + Xanthine  (cytosol)
   Genes: HMPREF1384_RS12340

66. 5-Nucleotidase (dGMP) (NTD8), EC 3.1.3.5, 3.1.3.89
   dGMP + H2O → Deoxyguanosine + phosphate  (cytosol)
   Genes: HMPREF1384_RS08625

67. ATP:Deoxyguanosine 5-Phosphotransferase (r0456), EC 2.7.1.113
   ATP + Deoxyguanosine → ADP + dGMP + H+  (cytosol)
   Genes: (HMPREF1384_RS15370 or HMPREF1384_RS15365) and (HMPREF1384_RS15365 or HMPREF1384_RS15370)

Genes: HMPREF1384_RS17275, HMPREF1384_RS08490, 1134842.3.1976_17.peg, HMPREF1384_RS14065, HMPREF1384_RS17370, HMPREF1384_RS08255, 1134842.3.883.peg, HMPREF1384_RS11780, HMPREF1384_RS14255, HMPREF1384_RS13090, HMPREF1384_RS15370, HMPREF1384_RS15365, HMPREF1384_RS07540, HMPREF1384_RS06895, HMPREF1384_RS11820, HMPREF1384_RS05675, HMPREF1384_RS16210, HMPREF1384_RS11735, 1134842.3.583.peg, 1134842.3.1001_17.peg, HMPREF1384_RS12340, 1134842.3.1000_21.peg, HMPREF1384_RS13135, 1134842.3.1786_16.peg, HMPREF1384_RS08625, HMPREF1384_RS15010, HMPREF1384_RS15020, HMPREF1384_RS15015, HMPREF1384_RS08305, 1134842.3.1733_20.peg